De Novo Triacylglycerol Biosynthesis TG(21:0/18:0/i-21:0) (SMP0102241, PW103281)

Organism: Mus musculus
Category: Metabolic

Description
A triglyceride (TG, triacylglycerol, TAG, or triacylglyceride) is an ester derived from glycerol and three fatty acids. Triglycerides are the main constituents of body fat in humans and other animals, as well as vegetable fat. They are also present in the blood to enable the bidirectional transference of adipose fat and blood glucose from the liver, and are a major component of human skin oils (Wikipedia). De novo biosynthesis of triglycerides is also known as the phosphatidic acid pathway, and it is mainly associated with the liver and adipose tissue. All membrane-localized enzymes are coloured dark green in the image. First, dihydroxyacetone phosphate (or glycerone phosphate) from glycolysis is used by the cytosolic enzyme glycerol-3-phosphate dehydrogenase [NAD(+)] to synthesize sn-glycerol 3-phosphate. Second, the mitochondrial outer membrane enzyme glycerol-3-phosphate acyltransferase esterifies an acyl-group to the sn-1 position of sn-glycerol 3-phosphate to form 1-acyl-sn-glycerol 3-phosphate (lysophosphatidic acid or LPA). The next three steps are localized to the endoplasmic reticulum membrane. The enzyme 1-acyl-sn-glycerol-3-phosphate acyltransferase converts LPA into phosphatidic acid (1,2-diacyl-sn-glycerol 3-phosphate) by esterifying an acyl-group to the sn-2 position of the glycerol backbone. Next, magnesium-dependent phosphatidate phosphatase catalyzes the conversion of phosphatidic acid into diacylglycerol. Last, the enzyme diacylglycerol O-acyltransferase synthesizes triacylglycerol from diacylglycerol and a fatty acyl-CoA.

Reactions and transport
1. NADH + Dihydroxyacetone phosphate + Hydrogen Ion => NAD + Glycerol 3-phosphate; enzyme: Glycerol-3-phosphate dehydrogenase [NAD(+)], cytoplasmic (Gpd1)
2. Heneicosanoyl-CoA + Glycerol 3-phosphate => Coenzyme A + LPA(21:0/0:0); enzyme: Glycerol-3-phosphate acyltransferase 1, mitochondrial (Gpam)
3. Transport: LPA(21:0/0:0) [Mitochondrial Outer Membrane] => LPA(21:0/0:0) [Endoplasmic Reticulum Membrane]
4. Stearoyl-CoA + LPA(21:0/0:0) => Coenzyme A + PA(21:0/18:0); enzyme: 1-acyl-sn-glycerol-3-phosphate acyltransferase beta (Agpat2)
5. Water + PA(21:0/18:0) => DG(21:0/18:0/0:0) + Phosphate; enzyme: Phosphatidate phosphatase LPIN1 (Lpin1)
6. Isoheneicosanoyl-CoA + DG(21:0/18:0/0:0) => Coenzyme A + TG(21:0/18:0/i-21:0); enzyme: Diacylglycerol O-acyltransferase 1 (Dgat1)

Linked pathways
Glycolysis via Dihydroxyacetone phosphate

Proteins
Diacylglycerol O-acyltransferase 1 (Dgat1, Q9Z2A7); Glycerol-3-phosphate acyltransferase 1, mitochondrial (Gpam, Q61586); Phosphatidate phosphatase LPIN1 (Lpin1, Q91ZP3); 1-acyl-sn-glycerol-3-phosphate acyltransferase beta (Agpat2, Q8K3K7); Glycerol-3-phosphate dehydrogenase [NAD(+)], cytoplasmic (Gpd1, P13707)

Metabolites
Coenzyme A; DG(21:0/18:0/0:0); Dihydroxyacetone phosphate; Glycerol 3-phosphate; Heneicosanoyl-CoA; Hydrogen Ion; Isoheneicosanoyl-CoA; LPA(21:0/0:0); NAD; NADH; PA(21:0/18:0); Phosphate; Stearoyl-CoA; TG(21:0/18:0/i-21:0); Water